A KEGG organism pathway
Organism: Alteromonas mediterranea MED64 (Prokaryotes > Bacteria > other Gammaproteobacteria > Alteromonas)
Projected from a reference pathway through KEGG orthologs, so not all of it need apply to this organism.

[Genes]
rnc (I533_12635): ribonuclease III [K03685; EC 3.1.26.3]
I533_02425: oligoribonuclease [K13288; EC 3.1.-.-]

This pathway is Ribosome biogenesis in eukaryotes - Alteromonas mediterranea MED64.
KEGG pathway amag03008
Class: Genetic Information Processing > Translation
